Taurine and hypotaurine metabolism in Neisseria sicca
Subsystem of 490.259 (emmamglass/ProbioticsAndWomensHealth), a genome-scale metabolic model of Neisseria sicca. It holds 3 reactions and 5 genes.
The model file names no subsystems; reactions are grouped by the subsystem or pathway that their identifiers have in BiGG, VMH, KEGG or MetaCyc, so a group may be only a fragment of its pathway.
The model names genes by KEGG entries, such as nmj:NM96_07735. These are probably homologs, not this organism's own genes.

reaction | equation | compartment | EC | gene rule | PMID
Acetyl-Coa:Phosphate Acetyltransferase | Acetyl-CoA + Phosphate <=> Acetylphosphate + CoA | cytosol | 2.3.1.8 | nmj:NM96_07735 | -
Acetate Kinase (Ec:2.7.2.1) | ATP + Acetate <=> ADP + Acetylphosphate | cytosol | 2.7.2.1, 2.7.2.15 | nmj:NM96_01815 or achr:C2U31_11105 or nsi:A6J88_05125 | -
(5-L-Glutamyl)-Peptide:Taurine 5-Glutamyltransferase | Taurine + (5-L-Glutamyl)-peptide <=> 5-Glutamyl-taurine + Peptide | cytosol | 2.3.2.2 | nsi:A6J88_03200 | -